AGORA2 Streptococcus pneumoniae SPN061370: Cell wall biosynthesis
Organism: Streptococcus pneumoniae SPN061370
52 reactions and 20 genes.

reaction | equation | compartment | EC | gene rule | PMID
CDP-glycerol polyglycerophosphate glycerophosphotransferase | N-Acetyl-beta-D-mannosaminyl-1,4-N-acetyl-D- glucosaminyldiphosphoundecaprenol + 45 CDPglycerol ⇌ 45 CMP + 45 H+ + Prenol-45n teichoic acid | cytosol | - | - | -
D-alanine-polyphosphoribitol ligase | 45 D-alanine + 45 ATP + Prenol-45n teichoic acid → 45 AMP + 45 H2O + 45 Diphosphate + Prenol-45n teichoic acid-alanine substituted | cytosol | - | SPN061370_RS06020 and SPN061370_RS06015 and SPN061370_RS06010 and SPN061370_RS06005 | -
Teichoic acid D-alanine substituted export | Peptidoglycan polymer (n-1 subunits) + Prenol-45n teichoic acid-alanine substituted ⇌ glycerol teichoic acid (n=45), linked, D-ala substituted + Undecaprenyl phosphate | cytosol | - | - | -
UDP-N-acetylglucosamine:undecaprenylphosphate N-acetylglucosamine -1-phosphate transferase | UDP-N-acetyl-alpha-D-glucosamine(2-) + Undecaprenyl phosphate → UMP + Undecaprenyl diphospho N-acetyl-glucosamine | cytosol | 2.7.8.33 | - | -
Minor teichoic acid synthesis (n=30) | H2O + 30 UDP-N-acetyl-D-galactosamine(2-) + 30 UDPglucose ⇌ minor teichoic acid (acetylgalactosamine glucose phosphate, n=30) + 30 UDP + 30 UMP | cytosol | - | - | -
phospho-N-acetylmuramoyl-pentapeptide-transferase (gamma-glutamate) | UDP-N-acetylmuramoyl-L-alanyl-gamma-D-glutamyl-L-lysyl-D-alanyl-D-alanine + Undecaprenyl phosphate → Undecaprenyl-diphospho-N-acetylmuramoyl-L-alanyl-gamma-D-glutamyl-L-lysyl-D-alanyl-D-alanine + UMP | cytosol | 2.7.8.13 | SPN061370_RS09345 | -
UDP-N-acetylglucosamine-N-acetylmuramyl-(pentapeptide)pyrophosphoryl-undecaprenol N-acetylglucosamine transferase | Undecaprenyl-diphospho-N-acetylmuramoyl-L-alanyl-gamma-D-glutamyl-L-lysyl-D-alanyl-D-alanine + UDP-N-acetyl-alpha-D-glucosamine(2-) → H+ + Undecaprenyl-diphospho-N-acetylmuramoyl-(N-acetylglucosamine)-L-alanyl-gamma-D-glutamyl-L-lysyl-D-alanyl-D-alanine + UDP | cytosol | 2.4.1.227 | SPN061370_RS05115 | -
glutamine synthetase (uaaGgla) | ATP + Ammonium + Undecaprenyl-diphospho-N-acetylmuramoyl-(N-acetylglucosamine)-L-alanyl-gamma-D-glutamyl-L-lysyl-D-alanyl-D-alanine → ADP + H+ + phosphate + Undecaprenyl-diphospho-N-acetylmuramoyl-(N-acetylglucosamine)-L-alanyl-D-isoglutaminyl-L-lysyl-D-alanyl-D-alanine | cytosol | 6.3.1.2 | SPN061370_RS08910 | -
phospho-N-acetylmuramoyl-pentapeptide-transferase (meso-2,6-diaminopimelate) | Undecaprenyl phosphate + UDP-N-acetylmuramoyl-L-alanyl-D-glutamyl-meso-2,6-diaminopimeloyl-D-alanyl-D-alanine → Undecaprenyl-diphospho-N-acetylmuramoyl-L-alanyl-D-glutamyl-meso-2,6-diaminopimeloyl-D-alanyl-D-alanine + UMP | cytosol | 2.7.8.13 | SPN061370_RS09345 | -
UDP-N-acetylglucosamine-N-acetylmuramyl-(pentapeptide)pyrophosphoryl-undecaprenol N-acetylglucosamine transferase | UDP-N-acetyl-alpha-D-glucosamine(2-) + Undecaprenyl-diphospho-N-acetylmuramoyl-L-alanyl-D-glutamyl-meso-2,6-diaminopimeloyl-D-alanyl-D-alanine → H+ + Undecaprenyl-diphospho-N-acetylmuramoyl-(N-acetylglucosamine)-L-ala-D-glu-meso-2,6-diaminopimeloyl-D-ala-D-ala + UDP | cytosol | 2.4.1.227 | SPN061370_RS05115 | -
glutamine synthetase (uaagmda) | ATP + Ammonium + Undecaprenyl-diphospho-N-acetylmuramoyl-(N-acetylglucosamine)-L-ala-D-glu-meso-2,6-diaminopimeloyl-D-ala-D-ala → ADP + H+ + phosphate + Undecaprenyl-diphospho-N-acetylmuramoyl-(N-acetylglucosamine)-L-alanyl-D-glutaminyl-meso-2,6-diaminopimeloyl-D-alanyl-D-alanine | cytosol | 6.3.1.2 | SPN061370_RS08910 | -
Peptidoglycan subunit synthesis | Peptidoglycan polymer (n-1 subunits) + H+ + Undecaprenyl-diphospho-N-acetylmuramoyl-(N-acetylglucosamine)-L-ala-D-glu-meso-2,6-diaminopimeloyl-D-ala-D-ala → Peptidoglycan polymer (n subunits) + CO2 + Undecaprenyl diphosphate | cytosol | - | SPN061370_RS02080 or SPN061370_RS06445 or SPN061370_RS08325 | -
undecaprenyl-diphosphatase | H2O + Undecaprenyl diphosphate → H+ + phosphate + Undecaprenyl phosphate | cytosol | 3.6.1.27 | - | -
Teichoic acid glucose substituted export | Peptidoglycan polymer (n-1 subunits) + Prenol-45n teichoic acid-glucose substituted ⇌ glycerol teichoic acid (n=45), linked, glucose substituted + Undecaprenyl phosphate | cytosol | - | - | -
Teichoic acid unsubstituted export | Peptidoglycan polymer (n-1 subunits) + Prenol-45n teichoic acid ⇌ glycerol teichoic acid (n=45), linked, unsubstituted + Undecaprenyl phosphate | cytosol | - | - | -
Polyglycerol-phosphate alpha-glucosyltransferase | Prenol-45n teichoic acid + 45 UDPglucose ⇌ 45 H+ + Prenol-45n teichoic acid-glucose substituted + 45 UDP | cytosol | - | - | -
glucosamine-1-phosphate N-acetyltransferase | Acetyl-CoA + D-Glucosamine 1-phosphate → N-Acetyl-D-glucosamine 1-phosphate + CoA + H+ | cytosol | 2.3.1.157 | 869801.3.897_5_4.peg | -
glutamine synthetase (uaaAgld) | ATP + Ammonium + Undecaprenyl-diphospho-N-acetylmuramoyl-(N-acetylglucosamine)-L-alanyl-D-glutamyl-L-lysyl-D-alanyl-D-alanine → ADP + H+ + phosphate + Undecaprenyl-diphospho-N-acetylmuramoyl-(N-acetylglucosamine)-L-alanyl-D-glutaminyl-L-lysyl-D-alanyl-D-alanine | cytosol | 6.3.1.2 | SPN061370_RS08910 | -
Hexadecanoyl(palmitoyl)-glycerol-3-phosphate O-acyltransferase | Glycerol 3-phosphate + fa6coa,Iso-C16:0 CoA Isohexadecanoyl-CoA ⇌ 1-hexadecanoyl-sn-glycerol 3-phosphate + CoA | cytosol | - | SPN061370_RS00940 and SPN061370_RS06915 | -
isoheptadecanoyl-UDP-glucosyltransferase (monoglucosyl) | 1,2-Diisoheptadecanoyl-sn-glycerol + UDPglucose ⇌ H+ + Monoglucosyl-1,2 diisoheptadecanoylglycerol + UDP | cytosol | - | - | -
isoheptadecanoyl-UDP-glucosyltransferase (diglucosyl) | Monoglucosyl-1,2 diisoheptadecanoylglycerol + UDPglucose ⇌ Diglucosyl-1,2 diisoheptadecanoylglycerol + H+ + UDP | cytosol | - | - | -
isoheptadecanoyl-lipoteichoic acid synthesis (n=24), linked, unsubstituted | 24 CDPglycerol + Diglucosyl-1,2 diisoheptadecanoylglycerol ⇌ 24 CMP + 24 H+ + Isoheptadecanoyllipoteichoic acid (n=24), linked, unsubstituted | cytosol | 2.7.8.12 | - | -
Isoheptadecanoyl-lipoteichoic acid synthesis n=24 linked glucose substituted | Isoheptadecanoyllipoteichoic acid (n=24), linked, unsubstituted + 24 UDPglucose ⇌ 24 H+ + Isoheptadecanoyllipoteichoic acid (n=24), linked, glucose substituted + 24 UDP | cytosol | - | - | -
Isoheptadecanoyl-lipoteichoic acid synthesis n=24 unlinked D-alanine substituted | 24 D-alanine + 24 ATP + Isoheptadecanoyllipoteichoic acid (n=24), linked, unsubstituted → 24 AMP + 24 H2O + Isoheptadecanoyllipoteichoic acid (n=24), linked, D-alanine substituted + 24 Diphosphate | cytosol | - | SPN061370_RS06020 | -
isoheptadecanoyl-lipoteichoic acid synthesis (n=24), linked, N-acetylglucosamine substituted | Isoheptadecanoyllipoteichoic acid (n=24), linked, unsubstituted + 24 UDP-N-acetyl-alpha-D-glucosamine(2-) ⇌ 24 H+ + Isoheptadecanoyllipoteichoic acid (n=24), linked, N-acetyl-D-glucosamine + 24 UDP | cytosol | 2.7.8.- | - | -
phosphoglucosamine mutase | D-Glucosamine 1-phosphate ⇌ D-Glucosamine 6-phosphate | cytosol | 5.4.2.10 | 869801.3.384_3.peg | -
Stearoyl-glycerol-3-phosphate O-acyltransferase | Glycerol 3-phosphate + Stearoyl-CoA (n-C18:0CoA) → 1-octadecanoyl-sn-glycerol 3-phosphate + CoA | cytosol | - | SPN061370_RS06915 and SPN061370_RS00940 | -
Stearoyl-UDP-glucosyltransferase monoglucosyl | 1,2-Diacyl-sn-glycerol (dioctadecanoyl, n-C18:0) + UDPglucose → H+ + Monoglucosyl-1,2 distearoylglycerol + UDP | cytosol | - | - | -
Stearoyl-UDP-glucosyltransferase diglucosyl | Monoglucosyl-1,2 distearoylglycerol + UDPglucose → Diglucosyl-1,2 distearoylglycerol + H+ + UDP | cytosol | - | - | -
stearoyl-lipoteichoic acid synthesis (n=24), linked, unsubstituted | 24 CDPglycerol + Diglucosyl-1,2 distearoylglycerol ⇌ 24 CMP + 24 H+ + Stearoyllipoteichoic acid (n=24), linked, unsubstituted | cytosol | 2.7.8.12 | - | -
Stearoyl-lipoteichoic acsd synthesis n=24 linked glucose substituted | Stearoyllipoteichoic acid (n=24), linked, unsubstituted + 24 UDPglucose ⇌ 24 H+ + Stearoyllipoteichoic acid (n=24), linked, glucose substituted + 24 UDP | cytosol | - | - | -
Stearoyl-lipoteichoic acid synthesis n=24 unlinked D-alanine substituted | 24 D-alanine + 24 ATP + Stearoyllipoteichoic acid (n=24), linked, unsubstituted → 24 AMP + 24 H2O + 24 Diphosphate + Stearoyllipoteichoic acid (n=24), linked, D-alanine substituted | cytosol | - | SPN061370_RS06020 | -
stearoyl-lipoteichoic acid synthesis (n=24), linked, N-acetylglucosamine substituted | Stearoyllipoteichoic acid (n=24), linked, unsubstituted + 24 UDP-N-acetyl-alpha-D-glucosamine(2-) ⇌ 24 H+ + Stearoyllipoteichoic acid (n=24), linked, N-acetyl-D-glucosamine + 24 UDP | cytosol | 2.7.8.- | - | -
Tetradecanoyl-CoA(myristoyl)-glycerol-3-phosphate O-acyltransferase | Glycerol 3-phosphate + Tetradecanoyl-CoA (n-C14:0CoA) ⇌ 1-tetradecanoyl-sn-glycerol 3-phosphate + CoA | cytosol | - | SPN061370_RS00940 and SPN061370_RS06915 | -
DTDP-4-Dehydrorhamnose 3, 5-Epimerase | dTDP-4-dehydro-6-deoxy-alpha-D-glucose(2-) → dTDP-4-dehydro-6-deoxy-L-mannose(2-) | cytosol | 5.1.3.13 | SPN061370_RS08290 | -
anteisoheptadecanoyl-lipoteichoic acid synthesis (n=24), linked, unsubstituted | 24 CDPglycerol + Diglucosyl-1,2 dianteisoheptadecanoylglycerol ⇌ Anteisoheptadecanoyllipoteichoic acid (n=24), linked, unsubstituted + 24 CMP + 24 H+ | cytosol | 2.7.8.12 | - | -
Anteisoheptadecanoyl-lipoteichoic acid synthesis n=24 linked glucose substituted | Anteisoheptadecanoyllipoteichoic acid (n=24), linked, unsubstituted + 24 UDPglucose ⇌ Anteisoheptadecanoyllipoteichoic acid (n=24), linked, glucose substituted + 24 H+ + 24 UDP | cytosol | - | - | -
Anteisoheptadecanoyl-lipoteichoic acid synthesis n=24 unlinked D-alanine substituted | Anteisoheptadecanoyllipoteichoic acid (n=24), linked, unsubstituted + 24 D-alanine + 24 ATP → Anteisoheptadecanoyllipoteichoic acid (n=24), linked, D-alanine substituted + 24 AMP + 24 H2O + 24 Diphosphate | cytosol | - | SPN061370_RS06020 | -
anteisoheptadecanoyl-lipoteichoic acid synthesis (n=24), linked, N-acetylglucosamine substituted | Anteisoheptadecanoyllipoteichoic acid (n=24), linked, unsubstituted + 24 UDP-N-acetyl-alpha-D-glucosamine(2-) ⇌ Anteisoheptadecanoyllipoteichoic acid (n=24), linked, N-acetyl-D-glucosamine + 24 H+ + 24 UDP | cytosol | 2.7.8.- | - | -
Myristoyl-lipoteichoic acid synthesis n=24 unlinked D-alanine substituted | 24 D-alanine + 24 ATP + Myristoyllipoteichoic acid (n=24), linked, unsubstituted → 24 AMP + 24 H2O + Myristoyllipoteichoic acid (n=24), linked, D-alanine substituted + 24 Diphosphate | cytosol | - | SPN061370_RS06020 | -
Palmitoyl-lipoteichoic acid synthesis n=24 unlinked D-alanine substituted | 24 D-alanine + 24 ATP + Palmitoyllipoteichoic acid (n=24), linked, unsubstituted → 24 AMP + 24 H2O + Palmitoyllipoteichoic acid (n=24), linked, D-alanine substituted + 24 Diphosphate | cytosol | - | SPN061370_RS06020 | -
Anteisopentadecanoyl-lipoteichoic acid synthesis n=24 unlinked D-alanine substituted | Anteisopentadecanoyllipoteichoic acid (n=24), linked, unsubstituted + 24 D-alanine + 24 ATP → Anteisopentadecanoyllipoteichoic acid (n=24), linked, D-alanine substituted + 24 AMP + 24 H2O + 24 Diphosphate | cytosol | - | SPN061370_RS06020 | -
Isotetradecanoyl-lipoteichoic acid synthesis n=24 unlinked D-alanine substituted | 24 D-alanine + 24 ATP + Isotetradecanoyllipoteichoic acid (n=24), linked, unsubstituted → 24 AMP + 24 H2O + Isotetradecanoyllipoteichoic acid (n=24), linked, D-alanine substituted + 24 Diphosphate | cytosol | - | SPN061370_RS06020 | -
Isopentadecanoyl-lipoteichoic acid synthesis n=24 unlinked D-alanine substituted | 24 D-alanine + 24 ATP + Isopentadecanoyllipoteichoic acid (n=24), linked, unsubstituted → 24 AMP + 24 H2O + Isopentadecanoyllipoteichoic acid (n=24), linked, D-alanine substituted + 24 Diphosphate | cytosol | - | SPN061370_RS06020 | -
Isohexadecanoyl-lipoteichoic acid synthesis n=24 unlinked D-alanine substituted | 24 D-alanine + 24 ATP + Isohexadecanoyllipoteichoic acid (n=24), linked, unsubstituted → 24 AMP + 24 H2O + Isohexadecanoyllipoteichoic acid (n=24), linked, D-alanine substituted + 24 Diphosphate | cytosol | - | SPN061370_RS06020 | -
UDP-N-acetylenolpyruvoylglucosamine reductase | H+ + NADPH + UDP-N-acetyl-3-O-(1-carboxyvinyl)-D-glucosamine → NADP+ + UDP-N-acetylmuramate | cytosol | 1.1.1.158 | SPN061370_RS11065 | -
UDP-N-acetylmuramoyl-L-alanine synthetase | L-alanine + ATP + UDP-N-acetylmuramate → ADP + H+ + phosphate + UDP-N-acetylmuramoyl-L-alanine | cytosol | 6.3.2.8 | SPN061370_RS05895 | -
UDP-N-acetylmuramoyl-L-alanyl-D-glutamate synthetase | ATP + D-Glutamate + UDP-N-acetylmuramoyl-L-alanine → ADP + H+ + phosphate + UDP-N-acetylmuramoyl-L-alanyl-D-glutamate | cytosol | 6.3.2.9 | SPN061370_RS05110 | -
UDP-N-acetylmuramoyl-L-alanyl-D-glutamyl-meso-2,6-diaminopimelate synthetase | meso-2,6-Diaminoheptanedioate + ATP + UDP-N-acetylmuramoyl-L-alanyl-D-glutamate → ADP + H+ + phosphate + UDP-N-acetylmuramoyl-L-alanyl-D-gamma-glutamyl-meso-2,6-diaminopimelate | cytosol | 6.3.2.13 | - | -
UDP-N-acetylmuramoyl-L-alanyl-D-glutamyl-meso-2,6-diaminopimeloyl-D-alanyl-D-alanine synthetase | D-Alanyl-D-alanine + ATP + UDP-N-acetylmuramoyl-L-alanyl-D-gamma-glutamyl-meso-2,6-diaminopimelate → ADP + H+ + phosphate + UDP-N-acetylmuramoyl-L-alanyl-D-glutamyl-meso-2,6-diaminopimeloyl-D-alanyl-D-alanine | cytosol | 6.3.2.15 | - | -
Undecaprenyl diphosphate synthase | Farnesyl diphosphate + 8 Isopentenyl diphosphate → 8 Diphosphate + Undecaprenyl diphosphate | cytosol | 2.5.1.31 | SPN061370_RS05580 | -
URFGTT | 2-Octaprenyl-6-methoxy-1,4-benzoquinone + S-Adenosyl-L-methionine → 2-Octaprenyl-3-methyl-6-methoxy-1,4-benzoquinone + S-Adenosyl-L-homocysteine + H+ | cytosol | 2.1.1.- | 869801.3.402_13.peg | -